formaldehyde oxidation VII (THF pathway) in an organism or community that the file does not name
Subsystem of bin_148 (David-Lee86/min-com-choc), a genome-scale metabolic model of an organism or community that the file does not name. It holds 4 reactions and 2 genes.

reaction | equation | compartment | EC | gene rule | PMID
FORMYLTHFDEFORMYL-RXN: 10-Formyltetrahydrofolate amidohydrolase | an N10-formyltetrahydrofolate + H2O -> a tetrahydrofolate + formate + H+ | cytosol | - | bin_148_contig14_104656_105441_- | -
RXN-2881: formaldehyde thf binding | formaldehyde + a tetrahydrofolate -> a 5,10-methylenetetrahydrofolate + H2O | cytosol | - | - | -
METHYLENETHFDEHYDROG-NADP-RXN: 5,10-methylenetetrahydrofolate:NADP+ oxidoreductase | a 5,10-methylenetetrahydrofolate + NADP+ <-> a 5,10-methenyltetrahydrofolate + NADPH | cytosol | - | bin_148_contig3_56576_57484_+ | -
METHENYLTHFCYCLOHYDRO-RXN: 5,10-Methenyltetrahydrofolate 5-hydrolase(decyclizing) | a 5,10-methenyltetrahydrofolate + H2O <-> an N10-formyltetrahydrofolate + H+ | cytosol | - | bin_148_contig3_56576_57484_+ | -

Genes: bin_148_contig14_104656_105441_-, bin_148_contig3_56576_57484_+